# Sulfur cycle - Desulfolutivibrio sulfoxidireducens
KEGG pathway dsx01320
Organism: Desulfolutivibrio sulfoxidireducens (Prokaryotes > Bacteria > Thermodesulfobacteriota > Desulfolutivibrio)
The steps and any description are KEGG's general ones. This genome's genes are matched to them by orthology.
Class: Pathway map

Dissimilatory sulfate reduction, sulfate => H2S (module M00596, complete in this genome)
1) Sulfate => Adenylyl sulfate. ATP + Sulfate <=> Diphosphate + Adenylyl sulfate (R00529, EC 2.7.7.4). Catalysed by sulfate adenylyltransferase: cysC (GD604_04850), sat (GD604_18170).
2) Adenylyl sulfate => Sulfite. AMP + Sulfite + FAD <=> Adenylyl sulfate + FADH2 (R08553, EC 1.8.99.2). Catalysed by adenylylsulfate reductase, subunit A: GD604_03190; adenylylsulfate reductase, subunit B: aprB (GD604_03185).
3) Sulfite => Protein-trisulfide. Protein-trisulfide + NAD+ + 3 H2O <=> Protein dithiol + Sulfite + NADH + H+ (R00861, EC 1.8.1.22). Catalysed by dissimilatory sulfite reductase alpha subunit: dsrA (GD604_02670); dissimilatory sulfite reductase beta subunit: dsrB (GD604_02675).
4) Protein-trisulfide => Hydrogen sulfide. Hydrogen sulfide + Protein dithiol + 2 p-Benzoquinone <=> Protein-trisulfide + 2 Hydroquinone (R13227, EC 1.8.5.10). Catalysed by [DsrC]-trisulfide reductase subunit M: GD604_17150; [DsrC]-trisulfide reductase subunit K: GD604_17155; [DsrC]-trisulfide reductase subunit J: GD604_17160; [DsrC]-trisulfide reductase subunit O: GD604_17165; [DsrC]-trisulfide reductase subunit P: GD604_17170.

Further reactions
- Adenylyl sulfate => 3'-Phosphoadenylyl sulfate. ATP + Adenylyl sulfate <=> ADP + 3'-Phosphoadenylyl sulfate (R00509, EC 2.7.1.25). Catalysed by adenylylsulfate kinase: GD604_11365.
- Hydrogen sulfide => L-Cysteine. O-Acetyl-L-serine + Hydrogen sulfide <=> L-Cysteine + Acetate (R00897, EC 2.5.1.47). Catalysed by cysteine synthase: cysK (GD604_06565).

Modules complete in this genome
- Cysteine biosynthesis, serine => cysteine (M00021)
- Dissimilatory sulfate reduction, sulfate => H2S (M00596)
